# Sulfur cycle - Bradyrhizobium yuanmingense CB1024
KEGG pathway byu01320
Organism: Bradyrhizobium yuanmingense CB1024 (Prokaryotes > Bacteria > Alphaproteobacteria > Hyphomicrobiales)
Projected from a reference pathway through KEGG orthologs, so not all of it need apply to this organism.
Only part of this genome's gene assignments is listed here.
Class: Pathway map

Reactions
  Sulfate => Adenylyl sulfate. ATP + Sulfate <=> Diphosphate + Adenylyl sulfate (R00529, EC 2.7.7.4). Catalysed by bifunctional enzyme CysN/CysC: cysC (N2605_29710).
  Adenylyl sulfate => 3'-Phosphoadenylyl sulfate. ATP + Adenylyl sulfate <=> ADP + 3'-Phosphoadenylyl sulfate (R00509, EC 2.7.1.25). Catalysed by bifunctional enzyme CysN/CysC: cysC.
  Thiosulfate => Sulfate. Thiosulfate + 5 H2O + 8 Ferricytochrome c <=> 2 Sulfate + 8 Ferrocytochrome c + 10 H+ (R10151). Catalysed by sulfur-oxidizing protein SoxZ: soxZ (N2605_00725), soxZ (N2605_09300).
